Nitrogen metabolism in Paenibacillus daejeonensis DSM 15491
Subsystem of EMBL GEMs Paenibacillus daejeonensis DSM 15491, a genome-scale metabolic model of Paenibacillus daejeonensis DSM 15491. It holds 6 reactions and 3 genes.
The model file names no subsystems; reactions are grouped by the subsystem or pathway that their identifiers have in BiGG, VMH, KEGG or MetaCyc, so a group may be only a fragment of its pathway.

1. Allantoinase (ALLTN), EC 3.5.2.5
   Allantoin + H2O → Allantoate + H+  (cytosol)
   Genes: WP_020617831.1

2. Ferredoxin-nitrate reductase (NAR_syn), EC 1.7.7.2
   2 H+ + Nitrate + 2 Reduced ferredoxin → H2O + Nitrite + 2 Oxidized ferredoxin  (cytosol)
   Genes: WP_026297027.1

3. Nitrate reductase (Menaquinol-8) (periplasm) (NO3R2bpp), EC 1.7.99.4
   Menaquinol 8 [cytosol] + Nitrate [periplasm] → Menaquinone 8 [cytosol] + H2O [periplasm] + Nitrite [periplasm]

4. Nitrite Reductase (Ubiquinole-8, periplasm) (NTRIR3pp)
   3 Ubiquinol-8 [cytosol] + 2 H+ [periplasm] + Nitrite [periplasm] → 3 Ubiquinone-8 [cytosol] + 2 H2O [periplasm] + Ammonium [periplasm]

5. Nitrite Reductase (Menaquinole-8, periplasm) (NTRIR4pp)
   3 Menaquinol 8 [cytosol] + 2 H+ [periplasm] + Nitrite [periplasm] → 3 Menaquinone 8 [cytosol] + 2 H2O [periplasm] + Ammonium [periplasm]

6. Ureidoglycolate hydrolase (UGLYCH), EC 3.5.3.19
   2 H+ + H2O + (-)-Ureidoglycolate → CO2 + Glyoxylate + 2 Ammonium  (cytosol)
   Genes: WP_020617829.1

Genes: WP_020617831.1, WP_026297027.1, WP_020617829.1